Retinol metabolism in Limosilactobacillus fermentum L930BB
Subsystem of Lactobacillus fermentum L930BB (Tjmoutinho/Lactobacillus), a genome-scale metabolic model of Limosilactobacillus fermentum L930BB. It holds 4 reactions and 6 genes.
The model file names no subsystems; reactions are grouped by the subsystem or pathway that their identifiers have in BiGG, VMH, KEGG or MetaCyc, so a group may be only a fragment of its pathway.

1. Palmitoyl-CoA:retinol O-acyltransferase (rxn01701_c), EC 2.3.1.76
   Palmitoyl-CoA + Retinol <-> CoA + Retinol palmitate  (cytosol)
   Genes: 1407052_._3_._peg_._1132

2. Acyl-CoA:retinol O-acyltransferase (rxn06160_c), EC 2.3.1.76
   Retinol + Acyl-CoA <-> CoA + H+ + Retinyl ester  (cytosol)
   Genes: 1407052_._3_._peg_._1132

3. Retinol:NAD+ oxidoreductase (rxn01530_c), EC 1.1.1.1, 1.1.1.105
   NAD + Retinol <-> NADH + H+ + Retinal  (cytosol)
   Genes: 1407052_._3_._peg_._1309 or 1407052_._3_._peg_._237 or 1407052_._3_._peg_._325 or 1407052_._3_._peg_._551 or 1407052_._3_._peg_._984

4. Palmitoyl-CoA:retinol O-acyltransferase (rxn11892_c), EC 2.3.1.76
   Palmitoyl-CoA + 11-cis-Retinol <-> CoA + 11-cis-Retinyl palmitate  (cytosol)
   Genes: 1407052_._3_._peg_._1132